Path2Models BMID000000142305: Porphyrin and chlorophyll metabolism
Organism: [Eubacterium] cylindroides T2-87
3 reactions and 2 genes.
The model assigns no subsystems; reactions are grouped by the KEGG pathway of their KEGG reaction, so a group may be only a fragment of its pathway. Arrows are two-way because the pipeline did not curate directions.

1. L-glutamate:tRNA(Glu) ligase (AMP-forming), EC 6.1.1.17, 6.1.1.24
   ATP + L-glutamate + tRNA(Glu) ⇌ diphosphate(3-) + AMP + L-glutamyl-tRNA(Glu)  (intracellular)
   Genes: EC1_14990

2. coproporphyrinogen-III:S-adenosyl-L-methionine oxidoreductase(decarboxylating), EC 1.3.99.22
   2 CO(2) + 2 5'-deoxyadenosine + protoporphyrinogen(2-) + 2 L-methionine zwitterion ⇌ 2 S-adenosyl-L-methionine + coproporphyrinogen III(4-)  (intracellular)
   Genes: EC1_13110

3. Coproporphyrinogen:oxygen oxidoreductase(decarboxylating), EC 1.3.3.3
   2 H(+) + dioxygen + coproporphyrinogen III(4-) ⇌ 2 CO(2) + 2 H2O + protoporphyrinogen(2-)  (intracellular)
   Genes: EC1_13110

Genes: EC1_13110, EC1_14990